One subsystem of Model Exported from COBRA Toolbox (CarolinSchulte/bacteroid-metabolism), a genome-scale metabolic model of an organism or community that the file does not name: 5 reactions and 15 genes.

- ATP + Acetyl-CoA + H2CO3 => ADP + Phosphate + H+ + Malonyl-CoA in the cytosol_0. Acetyl-CoA:carbon-dioxide ligase (ADP-forming) (EC 6.4.1.2), encoded by RL_RS10835 and RL_RS10840. Both proteins detected in bacteroid proteome; both genes essential for growth on minimal media according to Wheatley et al. 2017
- Malonyl-CoA + ACP <=> CoA + Malonyl-acyl-carrierprotein- in the cytosol_0. malonyl-ACP:[acyl-carrier-protein] transferase (EC 2.3.1.39), encoded by RL_RS08075 and RL_RS08085. FabD and AcpP detected in bacteroid proteome; insertions in both genes cause growth defects on minimal media according to Wheatley et al. 2017
- 3 NADH + 4 NADPH + Acetyl-CoA + 11 H+ + 4 Malonyl-acyl-carrierprotein- => 4 H2O + 3 NAD + 4 NADP + CoA + 4 CO2 + (2E)-Decenoyl-[acp] + 3 ACP in the cytosol_0. saturated fatty acid synthesis (lumped reaction), encoded by RL_RS08495 and RL_RS08080 and RL_RS14540 and RL_RS11550 and (RL_RS00635 or RL_RS05255) and RL_RS00630 and RL_RS14530 and RL_RS14535 and RL_RS08090 and ((RL_RS14540 and RL_RS11550) or RL_RS00625). FabH, FabG1, FabI1, FabI2, FabB, FabF1, FabF2 and FabA detected in bacteroid proteome; fabZ gene 3-fold up-regulated; insertions in all genes cause growth defects on minimal media according to Wheatley et al. 2017
- 4 NADH + 3 NADPH + 10 H+ + (2E)-Decenoyl-[acp] + 3 Malonyl-acyl-carrierprotein- => 3 H2O + 4 NAD + 3 NADP + 3 CO2 + hexadecanoyl-acp + 3 ACP in the cytosol_0. saturated fatty acid synthesis (lumped reaction), encoded by RL_RS08495 and RL_RS08080 and RL_RS14540 and RL_RS11550 and (RL_RS00635 or RL_RS05255) and RL_RS00630 and RL_RS14530 and RL_RS14535 and RL_RS08090 and ((RL_RS14540 and RL_RS11550) or RL_RS00625). FabH, FabG1, FabI1, FabI2, FabB, FabF1, FabF2 and FabA detected in bacteroid proteome; fabZ gene 3-fold up-regulated; insertions in all genes cause growth defects on minimal media according to Wheatley et al. 2017
- H2O + hexadecanoyl-acp => H+ + Palmitate + ACP in the cytosol_0. saturated fatty acid synthesis (lumped reaction), no gene assigned.

Subsystem: Lipid metabolism - saturated fatty acids